# Cardiolipin Biosynthesis CL(8:0/i-12:0/i-17:0/i-24:0) (SMP0429970)

Organism: Mus musculus
Category: Metabolite Pathway / Metabolic

## Description
Cardiolipin (CL) is an important component of the inner mitochondrial membrane where it constitutes about 20% of the total lipid composition. It is essential for the optimal function of numerous enzymes that are involved in mitochondrial energy metabolism (Wikipedia). Cardiolipin biosynthesis occurs mainly in the mitochondria, but there also exists an alternative synthesis route for CDP-diacylglycerol that takes place in the endoplasmic reticulum. This second route may supplement this pathway. All membrane-localized enzymes are coloured dark green in the image. First, dihydroxyacetone phosphate (or glycerone phosphate) from glycolysis is used by the cytosolic enzyme glycerol-3-phosphate dehydrogenase [NAD(+)] to synthesize sn-glycerol 3-phosphate. Second, the mitochondrial outer membrane enzyme glycerol-3-phosphate acyltransferase esterifies an acyl-group to the sn-1 position of sn-glycerol 3-phosphate to form 1-acyl-sn-glycerol 3-phosphate (lysophosphatidic acid or LPA). Third, the enzyme 1-acyl-sn-glycerol-3-phosphate acyltransferase converts LPA into phosphatidic acid (PA or 1,2-diacyl-sn-glycerol 3-phosphate) by esterifying an acyl-group to the sn-2 position of the glycerol backbone. PA is then transferred to the inner mitochondrial membrane to continue cardiolipin synthesis. Fourth, magnesium-dependent phosphatidate cytidylyltransferase catalyzes the conversion of PA into CDP-diacylglycerol. Fifth, CDP-diacylglycerol--glycerol-3-phosphate 3-phosphatidyltransferase synthesizes phosphatidylglycerophosphate (PGP). Sixth, phosphatidylglycerophosphatase and protein-tyrosine phosphatase dephosphorylates PGP to form phosphatidylglycerol (PG). Last, cardiolipin synthase catalyzes the synthesis of cardiolipin by transferring a phosphatidyl group from a second CDP-diacylglycerol to PG. It requires a divalent metal cation cofactor.

## References
PMID 3027100, PMID 3755721, PMID 3015943, PMID 1721057, PMID 16682971, PMID 16141072